Lysine biosynthesis in Mycoplasmopsis cynos C142
Subsystem of KBase model GCF_000328725.1, a genome-scale metabolic model of Mycoplasmopsis cynos C142. It holds 5 reactions.
The model file names no subsystems; reactions are grouped by the subsystem or pathway that their identifiers have in BiGG, VMH, KEGG or MetaCyc, so a group may be only a fragment of its pathway.

1. rxn03012, EC 3.5.99.-
   L-2-Amino-6-oxopimelate → H2O + H+ + tetrahydrodipicolinate  (cytosol)

2. meso-2,6-diaminoheptanedioate carboxy-lyase (L-lysine-forming), EC 4.1.1.20
   H+ + meso-2,6-Diaminopimelate → CO2 + L-Lysine  (cytosol)

3. UDP-N-acetylmuramoyl-L-alanyl-D-glutamate:(L)-meso-2,6-diaminoheptanedioate gamma-ligase (ADP-forming), EC 6.3.2.13
   ATP + meso-2,6-Diaminopimelate + UDP-N-acetylmuramoyl-L-alanyl-D-glutamate → ADP + Phosphate + H+ + UDP-N-acetylmuramoyl-L-alanyl-D-gamma-glutamyl-meso-2-6-diaminopimelate  (cytosol)

4. UDP-N-acetylmuramoyl-L-alanyl-D-glutamyl-meso-2,6-diaminoheptanedioate:D-alanyl-D-alanine ligase(ADP-forming), EC 6.3.2.10, 6.3.2.15
   ATP + Ala-Ala + UDP-N-acetylmuramoyl-L-alanyl-D-gamma-glutamyl-meso-2-6-diaminopimelate → ADP + Phosphate + H+ + UDP-N-acetylmuramoyl-L-alanyl-D-glutamyl-6-carboxy-L-lysyl-D-alanyl- D-alanine  (cytosol)

5. 2,3,4,5-Tetrahydrodipicolinate:NADP+ oxidoreductase, EC 1.3.1.26
   NADPH + H+ + Dihydrodipicolinate → NADP + tetrahydrodipicolinate  (cytosol)